Cardiolipin Biosynthesis CL(18:4(6Z,9Z,12Z,15Z)/18:4(6Z,9Z,12Z,15Z)/20:3(11Z,14Z,17Z)/22:5(4Z,7Z,10Z,13Z,16Z)) (SMP0660729)

Organism: Rattus norvegicus
Category: Metabolite Pathway / Metabolic

Summary:
Cardiolipin (CL) is an important component of the inner mitochondrial membrane where it constitutes about 20% of the total lipid composition. It is essential for the optimal function of numerous enzymes that are involved in mitochondrial energy metabolism (Wikipedia). Cardiolipin biosynthesis occurs mainly in the mitochondria, but there also exists an alternative synthesis route for CDP-diacylglycerol that takes place in the endoplasmic reticulum. This second route may supplement this pathway. All membrane-localized enzymes are coloured dark green in the image. First, dihydroxyacetone phosphate (or glycerone phosphate) from glycolysis is used by the cytosolic enzyme glycerol-3-phosphate dehydrogenase [NAD(+)] to synthesize sn-glycerol 3-phosphate. Second, the mitochondrial outer membrane enzyme glycerol-3-phosphate acyltransferase esterifies an acyl-group to the sn-1 position of sn-glycerol 3-phosphate to form 1-acyl-sn-glycerol 3-phosphate (lysophosphatidic acid or LPA). Third, the enzyme 1-acyl-sn-glycerol-3-phosphate acyltransferase converts LPA into phosphatidic acid (PA or 1,2-diacyl-sn-glycerol 3-phosphate) by esterifying an acyl-group to the sn-2 position of the glycerol backbone. PA is then transferred to the inner mitochondrial membrane to continue cardiolipin synthesis. Fourth, magnesium-dependent phosphatidate cytidylyltransferase catalyzes the conversion of PA into CDP-diacylglycerol. Fifth, CDP-diacylglycerol--glycerol-3-phosphate 3-phosphatidyltransferase synthesizes phosphatidylglycerophosphate (PGP). Sixth, phosphatidylglycerophosphatase and protein-tyrosine phosphatase dephosphorylates PGP to form phosphatidylglycerol (PG). Last, cardiolipin synthase catalyzes the synthesis of cardiolipin by transferring a phosphatidyl group from a second CDP-diacylglycerol to PG. It requires a divalent metal cation cofactor.

References:
PMID 15057822, PMID 22673903, PMID 15489334, PMID 15632090